Glycerolipid metabolism in Saccharomyces cerevisiae S288C
Subsystem of Model Exported from COBRA Toolbox (hongzhonglu/yeast_GEM_multi_omics_analysis), a genome-scale metabolic model of Saccharomyces cerevisiae S288C. It holds 174 reactions and 25 genes.

1. alcohol dehydrogenase (glycerol, NADP) (r_0164)
   D-glyceraldehyde + H+ + NADPH => glycerol + NADP(+)  (cytoplasm)
   Genes: YPR1 or GRE3

2. glycerol kinase (r_0488)
   ATP + glycerol => ADP + glycerol 3-phosphate + H+  (cytoplasm)
   Genes: GUT1

3. glycerol-3-phosphatase (r_0489)
   glycerol 3-phosphate + H2O => glycerol + phosphate  (cytoplasm)
   Genes: GPP2 or GPP1

4. dihydroxyacetone kinase (r_0354)
   ATP + glycerone => ADP + dihydroxyacetone phosphate + H+  (cytoplasm)
   Genes: DAK2 or DAK1

5. glycerol-3-phosphate acyltransferase (16:0), ER membrane (r_2308)
   2 H+ + palmitoyl-CoA + glycerol 3-phosphate => coenzyme A + 1-acyl-sn-glycerol 3-phosphate (16:0)  (cytoplasm)
   Genes: SCT1 or GPT2
   Note: model.S(1281,1000) curated (PR #222)

6. 1-acyl-sn-glycerol-3-phosphate acyltransferase (1-16:0, 2-16:1), ER membrane (r_2332)
   palmitoleoyl-CoA(4-) + 1-acyl-sn-glycerol 3-phosphate (16:0) => coenzyme A + phosphatidate (1-16:0, 2-16:1)  (cytoplasm)
   Genes: ALE1

7. 1-acyl-sn-glycerol-3-phosphate acyltransferase (1-16:0, 2-18:1), ER membrane (r_2333)
   oleoyl-CoA + 1-acyl-sn-glycerol 3-phosphate (16:0) => coenzyme A + phosphatidate (1-16:0, 2-18:1)  (cytoplasm)
   Genes: SLC1 or ALE1

8. glycerol-3-phosphate acyltransferase (16:1), ER membrane (r_2309)
   2 H+ + palmitoleoyl-CoA(4-) + glycerol 3-phosphate => coenzyme A + 1-acyl-sn-glycerol 3-phosphate (16:1)  (cytoplasm)
   Genes: SCT1 or GPT2
   Note: model.S(1281,1001) curated (PR #222)

9. 1-acyl-sn-glycerol-3-phosphate acyltransferase (1-16:1, 2-16:1), ER membrane (r_2334)
   palmitoleoyl-CoA(4-) + 1-acyl-sn-glycerol 3-phosphate (16:1) => coenzyme A + phosphatidate (1-16:1, 2-16:1)  (cytoplasm)
   Genes: ALE1

10. PA phosphatase (1-16:1, 2-16:1), ER membrane (r_2346)
   H2O + phosphatidate (1-16:1, 2-16:1) => 2 H+ + phosphate + diglyceride (1-16:1, 2-16:1)  (cytoplasm)
   Genes: PAH1
   Note: model.S(1281,1038) curated (PR #222)

11. diacylglycerol acyltransferase (1-16:1, 2-16:1, 3-16:0), ER membrane (r_2370)
   palmitoyl-CoA + diglyceride (1-16:1, 2-16:1) => coenzyme A + triglyceride (1-16:1, 2-16:1, 3-16:0)  (cytoplasm)
   Genes: ARE1 or ARE2 or DGA1

12. diacylglycerol acyltransferase (1-16:1, 2-16:1, 3-16:1), ER membrane (r_2378)
   palmitoleoyl-CoA(4-) + diglyceride (1-16:1, 2-16:1) => coenzyme A + triglyceride (1-16:1, 2-16:1, 3-16:1)  (cytoplasm)
   Genes: ARE1 or ARE2 or DGA1

13. PE (1-16:1, 2-16:1) diacylglycerol (1-16:1, 2-16:1) acyltransferase, ER membrane (r_2893)
   diglyceride (1-16:1, 2-16:1) + phosphatidylethanolamine (1-16:1, 2-16:1) <=> triglyceride (1-16:1, 2-16:1, 3-16:1) + 1-acylglycerophosphoethanolamine (16:1)  (cytoplasm)
   Genes: LRO1

14. PC (1-18:0, 2-16:1) diacylglycerol (1-16:1, 2-16:1) acyltransferase, ER membrane (r_2958)
   diglyceride (1-16:1, 2-16:1) + phosphatidylcholine (1-18:0, 2-16:1) <=> triglyceride (1-16:1, 2-16:1, 3-16:1) + 1-acylglycerophosphocholine (18:0)  (cytoplasm)
   Genes: LRO1

15. diacylglycerol acyltransferase (1-16:1, 2-16:1, 3-18:0), ER membrane (r_2386)
   stearoyl-CoA + diglyceride (1-16:1, 2-16:1) => coenzyme A + triglyceride (1-16:1, 2-16:1, 3-18:0)  (cytoplasm)
   Genes: ARE1 or ARE2 or DGA1

16. diacylglycerol acyltransferase (1-16:1, 2-16:1, 3-18:1), ER membrane (r_2394)
   oleoyl-CoA + diglyceride (1-16:1, 2-16:1) => coenzyme A + triglyceride (1-16:1, 2-16:1, 3-18:1)  (cytoplasm)
   Genes: ARE1 or ARE2 or DGA1

17. 1-acyl-sn-glycerol-3-phosphate acyltransferase (1-16:1, 2-18:1), ER membrane (r_2335)
   oleoyl-CoA + 1-acyl-sn-glycerol 3-phosphate (16:1) => coenzyme A + phosphatidate (1-16:1, 2-18:1)  (cytoplasm)
   Genes: SLC1 or ALE1

18. glycerol-3-phosphate acyltransferase (18:0), ER membrane (r_2310)
   2 H+ + stearoyl-CoA + glycerol 3-phosphate => coenzyme A + 1-acyl-sn-glycerol 3-phosphate (18:0)  (cytoplasm)
   Genes: GPT2
   Note: model.S(1281,1002) curated (PR #222)

19. 1-acyl-sn-glycerol-3-phosphate acyltransferase (1-18:0, 2-16:1), ER membrane (r_2336)
   palmitoleoyl-CoA(4-) + 1-acyl-sn-glycerol 3-phosphate (18:0) => coenzyme A + phosphatidate (1-18:0, 2-16:1)  (cytoplasm)
   Genes: ALE1

20. 1-acyl-sn-glycerol-3-phosphate acyltransferase (1-18:0, 2-18:1), ER membrane (r_2337)
   oleoyl-CoA + 1-acyl-sn-glycerol 3-phosphate (18:0) => coenzyme A + phosphatidate (1-18:0, 2-18:1)  (cytoplasm)
   Genes: SLC1 or ALE1

21. glycerol-3-phosphate acyltransferase (16:0), lipid particle (r_2316)
   glycerol 3-phosphate + 2 H+ + palmitoyl-CoA => coenzyme A + 1-acyl-sn-glycerol 3-phosphate (16:0)  (cytoplasm)
   Genes: GPT2
   Note: model.S(1281,1008) curated (PR #222)

22. 1-acyl-sn-glycerol-3-phosphate acyltransferase (1-16:0, 2-18:1), lipid particle (r_2340)
   oleoyl-CoA + 1-acyl-sn-glycerol 3-phosphate (16:0) => coenzyme A + phosphatidate (1-16:0, 2-18:1)  (cytoplasm)
   Genes: SLC1 or TGL4 or TGL5

23. 1-acyl-sn-glycerol-3-phosphate acyltransferase (1-18:1, 2-16:1), ER membrane (r_2338)
   palmitoleoyl-CoA(4-) + 1-acyl-sn-glycerol 3-phosphate (18:1) => coenzyme A + phosphatidate (1-18:1, 2-16:1)  (cytoplasm)
   Genes: ALE1

24. 1-acyl-sn-glycerol-3-phosphate acyltransferase (1-18:1, 2-18:1), ER membrane (r_2339)
   oleoyl-CoA + 1-acyl-sn-glycerol 3-phosphate (18:1) => coenzyme A + phosphatidate (1-18:1, 2-18:1)  (cytoplasm)
   Genes: SLC1 or ALE1

25. 1-acyl-sn-glycerol-3-phosphate acyltransferase (1-16:1, 2-18:1), lipid particle (r_2341)
   oleoyl-CoA + 1-acyl-sn-glycerol 3-phosphate (16:1) => coenzyme A + phosphatidate (1-16:1, 2-18:1)  (cytoplasm)
   Genes: SLC1 or TGL4 or TGL5

26. 1-acyl-sn-glycerol-3-phosphate acyltransferase (1-18:0, 2-18:1), lipid particle (r_2342)
   oleoyl-CoA + 1-acyl-sn-glycerol 3-phosphate (18:0) => coenzyme A + phosphatidate (1-18:0, 2-18:1)  (cytoplasm)
   Genes: SLC1 or TGL4 or TGL5

27. 1-acyl-sn-glycerol-3-phosphate acyltransferase (1-18:1, 2-18:1), lipid particle (r_2343)
   oleoyl-CoA + 1-acyl-sn-glycerol 3-phosphate (18:1) => coenzyme A + phosphatidate (1-18:1, 2-18:1)  (cytoplasm)
   Genes: SLC1 or TGL4 or TGL5

28. PA phosphatase (1-16:1, 2-16:1), Golgi membrane (r_2362)
   H2O + phosphatidate (1-16:1, 2-16:1) => phosphate + diglyceride (1-16:1, 2-16:1) + 2 H+  (cytoplasm)
   Genes: LPP1
   Note: model.S(1640,1054) curated (PR #222)

29. diacylglycerol acyltransferase (1-16:0, 2-16:1, 3-16:0), ER membrane (r_2368)
   palmitoyl-CoA + diglyceride (1-16:0, 2-16:1) => coenzyme A + triglyceride (1-16:0, 2-16:1, 3-16:0)  (cytoplasm)
   Genes: ARE1 or ARE2 or DGA1

30. diacylglycerol acyltransferase (1-16:0, 2-18:1, 3-16:0), ER membrane (r_2369)
   palmitoyl-CoA + diglyceride (1-16:0, 2-18:1) => coenzyme A + triglyceride (1-16:0, 2-18:1, 3-16:0)  (cytoplasm)
   Genes: ARE1 or ARE2 or DGA1

31. diacylglycerol acyltransferase (1-16:1, 2-18:1, 3-16:0), ER membrane (r_2371)
   palmitoyl-CoA + diglyceride (1-16:1, 2-18:1) => coenzyme A + triglyceride (1-16:1, 2-18:1, 3-16:0)  (cytoplasm)
   Genes: ARE1 or ARE2 or DGA1

32. diacylglycerol acyltransferase (1-18:0, 2-16:1, 3-16:0), ER membrane (r_2372)
   palmitoyl-CoA + diglyceride (1-18:0, 2-16:1) => coenzyme A + triglyceride (1-18:0, 2-16:1, 3-16:0)  (cytoplasm)
   Genes: ARE1 or ARE2 or DGA1

33. diacylglycerol acyltransferase (1-18:0, 2-18:1, 3-16:0), ER membrane (r_2373)
   palmitoyl-CoA + diglyceride (1-18:0, 2-18:1) => coenzyme A + triglyceride (1-18:0, 2-18:1, 3-16:0)  (cytoplasm)
   Genes: ARE1 or ARE2 or DGA1

34. diacylglycerol acyltransferase (1-18:1, 2-16:1, 3-16:0), ER membrane (r_2374)
   palmitoyl-CoA + diglyceride (1-18:1, 2-16:1) => coenzyme A + triglyceride (1-18:1, 2-16:1, 3-16:0)  (cytoplasm)
   Genes: ARE1 or ARE2 or DGA1

35. diacylglycerol acyltransferase (1-18:1, 2-18:1, 3-16:0), ER membrane (r_2375)
   palmitoyl-CoA + diglyceride (1-18:1, 2-18:1) => coenzyme A + triglyceride (1-18:1, 2-18:1, 3-16:0)  (cytoplasm)
   Genes: ARE1 or ARE2 or DGA1

36. diacylglycerol acyltransferase (1-16:0, 2-16:1, 3-16:1), ER membrane (r_2376)
   palmitoleoyl-CoA(4-) + diglyceride (1-16:0, 2-16:1) => coenzyme A + triglyceride (1-16:0, 2-16:1, 3-16:1)  (cytoplasm)
   Genes: ARE1 or ARE2 or DGA1

37. PC (1-16:1, 2-16:1) diacylglycerol (1-16:0, 2-16:1) acyltransferase, ER membrane (r_2949)
   diglyceride (1-16:0, 2-16:1) + phosphatidylcholine (1-16:1, 2-16:1) <=> triglyceride (1-16:0, 2-16:1, 3-16:1) + 1-acylglycerophosphocholine (16:1)  (cytoplasm)
   Genes: LRO1

38. diacylglycerol acyltransferase (1-16:0, 2-18:1, 3-16:1), ER membrane (r_2377)
   palmitoleoyl-CoA(4-) + diglyceride (1-16:0, 2-18:1) => coenzyme A + triglyceride (1-16:0, 2-18:1, 3-16:1)  (cytoplasm)
   Genes: ARE1 or ARE2 or DGA1

39. PE (1-16:0, 2-16:1) diacylglycerol (1-16:0, 2-18:1) acyltransferase, ER membrane (r_2916)
   diglyceride (1-16:0, 2-18:1) + phosphatidylethanolamine (1-16:0, 2-16:1) <=> triglyceride (1-16:0, 2-18:1, 3-16:1) + 1-acylglycerophosphoethanolamine (16:0)  (cytoplasm)
   Genes: LRO1

40. diacylglycerol acyltransferase (1-16:1, 2-18:1, 3-16:1), ER membrane (r_2379)
   palmitoleoyl-CoA(4-) + diglyceride (1-16:1, 2-18:1) => coenzyme A + triglyceride (1-16:1, 2-18:1, 3-16:1)  (cytoplasm)
   Genes: ARE1 or ARE2 or DGA1

41. diacylglycerol acyltransferase (1-18:0, 2-16:1, 3-16:1), ER membrane (r_2380)
   palmitoleoyl-CoA(4-) + diglyceride (1-18:0, 2-16:1) => coenzyme A + triglyceride (1-18:0, 2-16:1, 3-16:1)  (cytoplasm)
   Genes: ARE1 or ARE2 or DGA1

42. PC (1-18:1, 2-16:1) diacylglycerol (1-18:0, 2-16:1) acyltransferase, ER membrane (r_2967)
   diglyceride (1-18:0, 2-16:1) + phosphatidylcholine (1-18:1, 2-16:1) <=> triglyceride (1-18:0, 2-16:1, 3-16:1) + 1-acylglycerophosphocholine (18:1)  (cytoplasm)
   Genes: LRO1

43. diacylglycerol acyltransferase (1-18:0, 2-18:1, 3-16:1), ER membrane (r_2381)
   palmitoleoyl-CoA(4-) + diglyceride (1-18:0, 2-18:1) => coenzyme A + triglyceride (1-18:0, 2-18:1, 3-16:1)  (cytoplasm)
   Genes: ARE1 or ARE2 or DGA1

44. diacylglycerol acyltransferase (1-18:1, 2-16:1, 3-16:1), ER membrane (r_2382)
   palmitoleoyl-CoA(4-) + diglyceride (1-18:1, 2-16:1) => coenzyme A + triglyceride (1-18:1, 2-16:1, 3-16:1)  (cytoplasm)
   Genes: ARE1 or ARE2 or DGA1

45. diacylglycerol acyltransferase (1-18:1, 2-18:1, 3-16:1), ER membrane (r_2383)
   palmitoleoyl-CoA(4-) + diglyceride (1-18:1, 2-18:1) => coenzyme A + triglyceride (1-18:1, 2-18:1, 3-16:1)  (cytoplasm)
   Genes: ARE1 or ARE2 or DGA1

46. diacylglycerol acyltransferase (1-16:0, 2-16:1, 3-18:0), ER membrane (r_2384)
   stearoyl-CoA + diglyceride (1-16:0, 2-16:1) => coenzyme A + triglyceride (1-16:0, 2-16:1, 3-18:0)  (cytoplasm)
   Genes: ARE1 or ARE2 or DGA1

47. diacylglycerol acyltransferase (1-16:0, 2-18:1, 3-18:0), ER membrane (r_2385)
   stearoyl-CoA + diglyceride (1-16:0, 2-18:1) => coenzyme A + triglyceride (1-16:0, 2-18:1, 3-18:0)  (cytoplasm)
   Genes: ARE1 or ARE2 or DGA1

48. diacylglycerol acyltransferase (1-16:1, 2-18:1, 3-18:0), ER membrane (r_2387)
   stearoyl-CoA + diglyceride (1-16:1, 2-18:1) => coenzyme A + triglyceride (1-16:1, 2-18:1, 3-18:0)  (cytoplasm)
   Genes: ARE1 or ARE2 or DGA1

49. diacylglycerol acyltransferase (1-18:0, 2-16:1, 3-18:0), ER membrane (r_2388)
   stearoyl-CoA + diglyceride (1-18:0, 2-16:1) => coenzyme A + triglyceride (1-18:0, 2-16:1, 3-18:0)  (cytoplasm)
   Genes: ARE1 or ARE2 or DGA1

50. diacylglycerol acyltransferase (1-18:0, 2-18:1, 3-18:0), ER membrane (r_2389)
   stearoyl-CoA + diglyceride (1-18:0, 2-18:1) => coenzyme A + triglyceride (1-18:0, 2-18:1, 3-18:0)  (cytoplasm)
   Genes: ARE1 or ARE2 or DGA1

51. diacylglycerol acyltransferase (1-18:1, 2-16:1, 3-18:0), ER membrane (r_2390)
   stearoyl-CoA + diglyceride (1-18:1, 2-16:1) => coenzyme A + triglyceride (1-18:1, 2-16:1, 3-18:0)  (cytoplasm)
   Genes: ARE1 or ARE2 or DGA1

52. diacylglycerol acyltransferase (1-18:1, 2-18:1, 3-18:0), ER membrane (r_2391)
   stearoyl-CoA + diglyceride (1-18:1, 2-18:1) => coenzyme A + triglyceride (1-18:1, 2-18:1, 3-18:0)  (cytoplasm)
   Genes: ARE1 or ARE2 or DGA1

53. diacylglycerol acyltransferase (1-16:0, 2-16:1, 3-18:1), ER membrane (r_2392)
   oleoyl-CoA + diglyceride (1-16:0, 2-16:1) => coenzyme A + triglyceride (1-16:0, 2-16:1, 3-18:1)  (cytoplasm)
   Genes: ARE1 or ARE2 or DGA1

54. diacylglycerol acyltransferase (1-16:0, 2-18:1, 3-18:1), ER membrane (r_2393)
   oleoyl-CoA + diglyceride (1-16:0, 2-18:1) => coenzyme A + triglyceride (1-16:0, 2-18:1, 3-18:1)  (cytoplasm)
   Genes: ARE1 or ARE2 or DGA1

55. diacylglycerol acyltransferase (1-16:1, 2-18:1, 3-18:1), ER membrane (r_2395)
   oleoyl-CoA + diglyceride (1-16:1, 2-18:1) => coenzyme A + triglyceride (1-16:1, 2-18:1, 3-18:1)  (cytoplasm)
   Genes: ARE1 or ARE2 or DGA1

56. diacylglycerol acyltransferase (1-18:0, 2-16:1, 3-18:1), ER membrane (r_2396)
   oleoyl-CoA + diglyceride (1-18:0, 2-16:1) => coenzyme A + triglyceride (1-18:0, 2-16:1, 3-18:1)  (cytoplasm)
   Genes: ARE1 or ARE2 or DGA1

57. diacylglycerol acyltransferase (1-18:0, 2-18:1, 3-18:1), ER membrane (r_2397)
   oleoyl-CoA + diglyceride (1-18:0, 2-18:1) => coenzyme A + triglyceride (1-18:0, 2-18:1, 3-18:1)  (cytoplasm)
   Genes: ARE1 or ARE2 or DGA1

58. diacylglycerol acyltransferase (1-18:1, 2-16:1, 3-18:1), ER membrane (r_2398)
   oleoyl-CoA + diglyceride (1-18:1, 2-16:1) => coenzyme A + triglyceride (1-18:1, 2-16:1, 3-18:1)  (cytoplasm)
   Genes: ARE1 or ARE2 or DGA1

59. diacylglycerol acyltransferase (1-18:1, 2-18:1, 3-18:1), ER membrane (r_2399)
   oleoyl-CoA + diglyceride (1-18:1, 2-18:1) => coenzyme A + triglyceride (1-18:1, 2-18:1, 3-18:1)  (cytoplasm)
   Genes: ARE1 or ARE2 or DGA1

60. lysoPA phosphatase (16:0), cytoplasm (r_3240)
   H2O + 1-acyl-sn-glycerol 3-phosphate (16:0) => 2 H+ + phosphate + 1-monoglyceride (16:0)  (cytoplasm)
   Genes: PHM8
   Note: model.S(601,1914) curated (PR #222)

61. lysoPA phosphatase (16:1), cytoplasm (r_3241)
   H2O + 1-acyl-sn-glycerol 3-phosphate (16:1) => 2 H+ + phosphate + 1-monoglyceride (16:1)  (cytoplasm)
   Genes: PHM8
   Note: model.S(601,1915) curated (PR #222)

62. lysoPA phosphatase (18:0), cytoplasm (r_3242)
   H2O + 1-acyl-sn-glycerol 3-phosphate (18:0) => 2 H+ + phosphate + 1-monoglyceride (18:0)  (cytoplasm)
   Genes: PHM8
   Note: model.S(601,1916) curated (PR #222)

63. lysoPA phosphatase (18:1), cytoplasm (r_3243)
   H2O + 1-acyl-sn-glycerol 3-phosphate (18:1) => 2 H+ + phosphate + 1-monoglyceride (18:1)  (cytoplasm)
   Genes: PHM8
   Note: model.S(601,1917) curated (PR #222)

64. PC phospholipase A2 (1-16:0, 2-16:1), lipid particle (r_3316)
   H2O + phosphatidylcholine (1-16:0, 2-16:1) => H+ + palmitoleate + 1-acylglycerophosphocholine (16:0)  (cytoplasm)
   Genes: TGL4

65. PC phospholipase A2 (1-16:1, 2-16:1), lipid particle (r_3317)
   H2O + phosphatidylcholine (1-16:1, 2-16:1) => H+ + palmitoleate + 1-acylglycerophosphocholine (16:1)  (cytoplasm)
   Genes: TGL4

66. PC phospholipase A2 (1-18:0, 2-16:1), lipid particle (r_3318)
   H2O + phosphatidylcholine (1-18:0, 2-16:1) => H+ + palmitoleate + 1-acylglycerophosphocholine (18:0)  (cytoplasm)
   Genes: TGL4

67. PC phospholipase A2 (1-18:1, 2-16:1), lipid particle (r_3319)
   H2O + phosphatidylcholine (1-18:1, 2-16:1) => H+ + palmitoleate + 1-acylglycerophosphocholine (18:1)  (cytoplasm)
   Genes: TGL4

68. PC phospholipase A2 (1-16:0, 2-18:1), lipid particle (r_3320)
   H2O + phosphatidylcholine (1-16:0, 2-18:1) => H+ + oleate + 1-acylglycerophosphocholine (16:0)  (cytoplasm)
   Genes: TGL4

69. PC phospholipase A2 (1-16:1, 2-18:1), lipid particle (r_3321)
   H2O + phosphatidylcholine (1-16:1, 2-18:1) => H+ + oleate + 1-acylglycerophosphocholine (16:1)  (cytoplasm)
   Genes: TGL4

70. PC phospholipase A2 (1-18:0, 2-18:1), lipid particle (r_3322)
   H2O + phosphatidylcholine (1-18:0, 2-18:1) => H+ + oleate + 1-acylglycerophosphocholine (18:0)  (cytoplasm)
   Genes: TGL4

71. PC phospholipase A2 (1-18:1, 2-18:1), lipid particle (r_3323)
   H2O + phosphatidylcholine (1-18:1, 2-18:1) => H+ + oleate + 1-acylglycerophosphocholine (18:1)  (cytoplasm)
   Genes: TGL4

72. PE phospholipase A2 (1-16:0, 2-16:1), lipid particle (r_3324)
   H2O + phosphatidylethanolamine (1-16:0, 2-16:1) => H+ + palmitoleate + 1-acylglycerophosphoethanolamine (16:0)  (cytoplasm)
   Genes: TGL4

73. lysoPE (1-16:0) oleoyl-CoA acyltransferase, lipid particle (r_3312)
   oleoyl-CoA + 1-acylglycerophosphoethanolamine (16:0) => coenzyme A + phosphatidylethanolamine (1-16:0, 2-18:1)  (cytoplasm)
   Genes: TGL3

74. PE phospholipase A2 (1-16:0, 2-18:1), lipid particle (r_3328)
   H2O + phosphatidylethanolamine (1-16:0, 2-18:1) => H+ + oleate + 1-acylglycerophosphoethanolamine (16:0)  (cytoplasm)
   Genes: TGL4

75. PE phospholipase A2 (1-16:1, 2-16:1), lipid particle (r_3325)
   H2O + phosphatidylethanolamine (1-16:1, 2-16:1) => H+ + palmitoleate + 1-acylglycerophosphoethanolamine (16:1)  (cytoplasm)
   Genes: TGL4

76. lysoPE (1-16:1) oleoyl-CoA acyltransferase, lipid particle (r_3313)
   oleoyl-CoA + 1-acylglycerophosphoethanolamine (16:1) => coenzyme A + phosphatidylethanolamine (1-16:1, 2-18:1)  (cytoplasm)
   Genes: TGL3

77. PE phospholipase A2 (1-16:1, 2-18:1), lipid particle (r_3329)
   H2O + phosphatidylethanolamine (1-16:1, 2-18:1) => H+ + oleate + 1-acylglycerophosphoethanolamine (16:1)  (cytoplasm)
   Genes: TGL4

78. PE phospholipase A2 (1-18:0, 2-16:1), lipid particle (r_3326)
   H2O + phosphatidylethanolamine (1-18:0, 2-16:1) => H+ + palmitoleate + 1-acylglycerophosphoethanolamine (18:0)  (cytoplasm)
   Genes: TGL4

79. lysoPE (1-18:0) oleoyl-CoA acyltransferase, lipid particle (r_3314)
   oleoyl-CoA + 1-acylglycerophosphoethanolamine (18:0) => coenzyme A + phosphatidylethanolamine (1-18:0, 2-18:1)  (cytoplasm)
   Genes: TGL3

80. PE phospholipase A2 (1-18:0, 2-18:1), lipid particle (r_3330)
   H2O + phosphatidylethanolamine (1-18:0, 2-18:1) => H+ + oleate + 1-acylglycerophosphoethanolamine (18:0)  (cytoplasm)
   Genes: TGL4

81. PE phospholipase A2 (1-18:1, 2-16:1), lipid particle (r_3327)
   H2O + phosphatidylethanolamine (1-18:1, 2-16:1) => H+ + palmitoleate + 1-acylglycerophosphoethanolamine (18:1)  (cytoplasm)
   Genes: TGL4

82. lysoPE (1-18:1) oleoyl-CoA acyltransferase, lipid particle (r_3315)
   oleoyl-CoA + 1-acylglycerophosphoethanolamine (18:1) => coenzyme A + phosphatidylethanolamine (1-18:1, 2-18:1)  (cytoplasm)
   Genes: TGL3

83. PE phospholipase A2 (1-18:1, 2-18:1), lipid particle (r_3331)
   H2O + phosphatidylethanolamine (1-18:1, 2-18:1) => H+ + oleate + 1-acylglycerophosphoethanolamine (18:1)  (cytoplasm)
   Genes: TGL4

84. PA kinase (1-16:0, 2-16:1), Golgi membrane (r_3332)
   phosphatidate (1-16:0, 2-16:1) + H+ + ATP <=> ADP + 1,2-diacylglycerol 3-diphosphate (1-16:0, 2-16:1)  (cytoplasm)
   Note: model.S(1640,2934) curated (PR #222)

85. PA kinase (1-16:1, 2-16:1), Golgi membrane (r_3333)
   phosphatidate (1-16:1, 2-16:1) + H+ + ATP <=> ADP + 1,2-diacylglycerol 3-diphosphate (1-16:1, 2-16:1)  (cytoplasm)
   Note: model.S(1640,2935) curated (PR #222)

86. PA kinase (1-18:0, 2-16:1), Golgi membrane (r_3334)
   phosphatidate (1-18:0, 2-16:1) + H+ + ATP <=> ADP + 1,2-diacylglycerol 3-diphosphate (1-18:0, 2-16:1)  (cytoplasm)
   Note: model.S(1640,2936) curated (PR #222)

87. PA kinase (1-18:1, 2-16:1), Golgi membrane (r_3335)
   phosphatidate (1-18:1, 2-16:1) + H+ + ATP <=> ADP + 1,2-diacylglycerol 3-diphosphate (1-18:1, 2-16:1)  (cytoplasm)
   Note: model.S(1640,2937) curated (PR #222)

88. PA kinase (1-16:0, 2-18:1), Golgi membrane (r_3336)
   phosphatidate (1-16:0, 2-18:1) + H+ + ATP <=> ADP + 1,2-diacylglycerol 3-diphosphate (1-16:0, 2-18:1)  (cytoplasm)
   Note: model.S(1640,2938) curated (PR #222)

89. PA kinase (1-16:1, 2-18:1), Golgi membrane (r_3337)
   phosphatidate (1-16:1, 2-18:1) + H+ + ATP <=> ADP + 1,2-diacylglycerol 3-diphosphate (1-16:1, 2-18:1)  (cytoplasm)
   Note: model.S(1640,2939) curated (PR #222)

90. PA kinase (1-18:0, 2-18:1), Golgi membrane (r_3338)
   phosphatidate (1-18:0, 2-18:1) + H+ + ATP <=> ADP + 1,2-diacylglycerol 3-diphosphate (1-18:0, 2-18:1)  (cytoplasm)
   Note: model.S(1640,2940) curated (PR #222)

91. PA kinase (1-18:1, 2-18:1), Golgi membrane (r_3339)
   phosphatidate (1-18:1, 2-18:1) + H+ + ATP <=> ADP + 1,2-diacylglycerol 3-diphosphate (1-18:1, 2-18:1)  (cytoplasm)
   Note: model.S(1640,2941) curated (PR #222)

92. PA kinase (1-16:0, 2-16:1), vacuolar membrane (r_3340)
   phosphatidate (1-16:0, 2-16:1) + H+ + ATP <=> ADP + 1,2-diacylglycerol 3-diphosphate (1-16:0, 2-16:1)  (cytoplasm)
   Note: model.S(1658,2942) curated (PR #222)

93. PA kinase (1-16:1, 2-16:1), vacuolar membrane (r_3341)
   phosphatidate (1-16:1, 2-16:1) + H+ + ATP <=> ADP + 1,2-diacylglycerol 3-diphosphate (1-16:1, 2-16:1)  (cytoplasm)
   Note: model.S(1658,2943) curated (PR #222)

94. PA kinase (1-18:0, 2-16:1), vacuolar membrane (r_3342)
   phosphatidate (1-18:0, 2-16:1) + H+ + ATP <=> ADP + 1,2-diacylglycerol 3-diphosphate (1-18:0, 2-16:1)  (cytoplasm)
   Note: model.S(1658,2944) curated (PR #222)

95. PA kinase (1-18:1, 2-16:1), vacuolar membrane (r_3343)
   phosphatidate (1-18:1, 2-16:1) + H+ + ATP <=> ADP + 1,2-diacylglycerol 3-diphosphate (1-18:1, 2-16:1)  (cytoplasm)
   Note: model.S(1658,2945) curated (PR #222)

96. PA kinase (1-16:0, 2-18:1), vacuolar membrane (r_3344)
   phosphatidate (1-16:0, 2-18:1) + H+ + ATP <=> ADP + 1,2-diacylglycerol 3-diphosphate (1-16:0, 2-18:1)  (cytoplasm)
   Note: model.S(1658,2946) curated (PR #222)

97. PA kinase (1-16:1, 2-18:1), vacuolar membrane (r_3345)
   phosphatidate (1-16:1, 2-18:1) + H+ + ATP <=> ADP + 1,2-diacylglycerol 3-diphosphate (1-16:1, 2-18:1)  (cytoplasm)
   Note: model.S(1658,2947) curated (PR #222)

98. PA kinase (1-18:0, 2-18:1), vacuolar membrane (r_3346)
   phosphatidate (1-18:0, 2-18:1) + H+ + ATP <=> ADP + 1,2-diacylglycerol 3-diphosphate (1-18:0, 2-18:1)  (cytoplasm)
   Note: model.S(1658,2948) curated (PR #222)

99. PA kinase (1-18:1, 2-18:1), vacuolar membrane (r_3347)
   phosphatidate (1-18:1, 2-18:1) + H+ + ATP <=> ADP + 1,2-diacylglycerol 3-diphosphate (1-18:1, 2-18:1)  (cytoplasm)
   Note: model.S(1658,2949) curated (PR #222)

100. acyl-CoA:sn-glycerol-3-phosphate 1-O-acyltransferase (r_4277)
   Acyl-CoA + 1-acyl-sn-glycerol 3-phosphate <=> coenzyme A + 1,2-diacyl-sn-glycerol 3-phosphate  (cytoplasm)
   Genes: ICT1 or LOA1
   Note: added after new annotation (PR #142)

101. Glycerol-2-phosphate phosphohydrolase (r_4342)
   H2O + glycerol 2-phosphate(2-) => glycerol + phosphate  (cytoplasm)

102. glycerol-1-phosphate phosphohydrolase (r_4435)
   H2O + glycerol 1-phosphate => glycerol + phosphate  (cytoplasm)
   Genes: GPP1 or GPP2
   Note: added after the Biolog update (PR #149); glycerol 1-phosphate_P Source

103. diacylglycerol acyltransferase (1-16:0, 2-16:1, 3-16:0), lipid particle (r_2400)
   palmitoyl-CoA + diglyceride (1-16:0, 2-16:1) => coenzyme A + triglyceride (1-16:0, 2-16:1, 3-16:0)  (cytoplasm)
   Genes: DGA1

104. TAG lipase (1-16:0, 2-16:1, 3-16:0), lipid particle (r_3264)
   triglyceride (1-16:0, 2-16:1, 3-16:0) + H2O => H+ + palmitate + diglyceride (1-16:0, 2-16:1)  (cytoplasm)
   Genes: LDH1 or TGL4 or TGL3 or TGL5 or ATG15

105. diacylglycerol acyltransferase (1-16:0, 2-16:1, 3-16:1), lipid particle (r_2408)
   palmitoleoyl-CoA(4-) + diglyceride (1-16:0, 2-16:1) => coenzyme A + triglyceride (1-16:0, 2-16:1, 3-16:1)  (cytoplasm)
   Genes: DGA1

106. TAG lipase (1-16:0, 2-16:1, 3-16:1), lipid particle (r_3265)
   triglyceride (1-16:0, 2-16:1, 3-16:1) + H2O => H+ + palmitoleate + diglyceride (1-16:0, 2-16:1)  (cytoplasm)
   Genes: LDH1 or TGL4 or TGL3 or TGL5

107. diacylglycerol acyltransferase (1-16:0, 2-16:1, 3-18:0), lipid particle (r_2416)
   stearoyl-CoA + diglyceride (1-16:0, 2-16:1) => coenzyme A + triglyceride (1-16:0, 2-16:1, 3-18:0)  (cytoplasm)
   Genes: DGA1

108. TAG lipase (1-16:0, 2-16:1, 3-18:0), lipid particle (r_3266)
   triglyceride (1-16:0, 2-16:1, 3-18:0) + H2O => H+ + stearate + diglyceride (1-16:0, 2-16:1)  (cytoplasm)
   Genes: LDH1 or TGL4 or TGL3 or TGL5

109. diacylglycerol acyltransferase (1-16:0, 2-16:1, 3-18:1), lipid particle (r_2424)
   oleoyl-CoA + diglyceride (1-16:0, 2-16:1) => coenzyme A + triglyceride (1-16:0, 2-16:1, 3-18:1)  (cytoplasm)
   Genes: DGA1

110. TAG lipase (1-16:0, 2-16:1, 3-18:1), lipid particle (r_3267)
   triglyceride (1-16:0, 2-16:1, 3-18:1) + H2O => H+ + oleate + diglyceride (1-16:0, 2-16:1)  (cytoplasm)
   Genes: LDH1 or TGL4 or TGL3 or TGL5

111. DAG lipase (1-16:0, 2-16:1), lipid particle (r_3296)
   diglyceride (1-16:0, 2-16:1) + H2O => H+ + palmitoleate + 1-monoglyceride (16:0)  (cytoplasm)
   Genes: TGL3

112. diacylglycerol acyltransferase (1-16:0, 2-18:1, 3-16:0), lipid particle (r_2401)
   palmitoyl-CoA + diglyceride (1-16:0, 2-18:1) => coenzyme A + triglyceride (1-16:0, 2-18:1, 3-16:0)  (cytoplasm)
   Genes: DGA1

113. TAG lipase (1-16:0, 2-18:1, 3-16:0), lipid particle (r_3280)
   triglyceride (1-16:0, 2-18:1, 3-16:0) + H2O => H+ + palmitate + diglyceride (1-16:0, 2-18:1)  (cytoplasm)
   Genes: LDH1 or TGL4 or TGL3 or TGL5

114. diacylglycerol acyltransferase (1-16:0, 2-18:1, 3-16:1), lipid particle (r_2409)
   palmitoleoyl-CoA(4-) + diglyceride (1-16:0, 2-18:1) => coenzyme A + triglyceride (1-16:0, 2-18:1, 3-16:1)  (cytoplasm)
   Genes: DGA1

115. TAG lipase (1-16:0, 2-18:1, 3-16:1), lipid particle (r_3281)
   triglyceride (1-16:0, 2-18:1, 3-16:1) + H2O => H+ + palmitoleate + diglyceride (1-16:0, 2-18:1)  (cytoplasm)
   Genes: LDH1 or TGL4 or TGL3 or TGL5

116. diacylglycerol acyltransferase (1-16:0, 2-18:1, 3-18:0), lipid particle (r_2417)
   stearoyl-CoA + diglyceride (1-16:0, 2-18:1) => coenzyme A + triglyceride (1-16:0, 2-18:1, 3-18:0)  (cytoplasm)
   Genes: DGA1

117. TAG lipase (1-16:0, 2-18:1, 3-18:0), lipid particle (r_3282)
   triglyceride (1-16:0, 2-18:1, 3-18:0) + H2O => H+ + stearate + diglyceride (1-16:0, 2-18:1)  (cytoplasm)
   Genes: LDH1 or TGL4 or TGL3 or TGL5

118. diacylglycerol acyltransferase (1-16:0, 2-18:1, 3-18:1), lipid particle (r_2425)
   oleoyl-CoA + diglyceride (1-16:0, 2-18:1) => coenzyme A + triglyceride (1-16:0, 2-18:1, 3-18:1)  (cytoplasm)
   Genes: DGA1

119. TAG lipase (1-16:0, 2-18:1, 3-18:1), lipid particle (r_3283)
   triglyceride (1-16:0, 2-18:1, 3-18:1) + H2O => H+ + oleate + diglyceride (1-16:0, 2-18:1)  (cytoplasm)
   Genes: LDH1 or TGL4 or TGL3 or TGL5

120. DAG lipase (1-16:0, 2-18:1), lipid particle (r_3300)
   diglyceride (1-16:0, 2-18:1) + H2O => H+ + oleate + 1-monoglyceride (16:0)  (cytoplasm)
   Genes: TGL3

121. diacylglycerol acyltransferase (1-16:1, 2-16:1, 3-16:0), lipid particle (r_2402)
   palmitoyl-CoA + diglyceride (1-16:1, 2-16:1) => coenzyme A + triglyceride (1-16:1, 2-16:1, 3-16:0)  (cytoplasm)
   Genes: DGA1

122. TAG lipase (1-16:1, 2-16:1, 3-16:0), lipid particle (r_3268)
   triglyceride (1-16:1, 2-16:1, 3-16:0) + H2O => H+ + palmitate + diglyceride (1-16:1, 2-16:1)  (cytoplasm)
   Genes: LDH1 or TGL4 or TGL3 or TGL5

123. diacylglycerol acyltransferase (1-16:1, 2-16:1, 3-16:1), lipid particle (r_2410)
   palmitoleoyl-CoA(4-) + diglyceride (1-16:1, 2-16:1) => coenzyme A + triglyceride (1-16:1, 2-16:1, 3-16:1)  (cytoplasm)
   Genes: DGA1

124. TAG lipase (1-16:1, 2-16:1, 3-16:1), lipid particle (r_3269)
   triglyceride (1-16:1, 2-16:1, 3-16:1) + H2O => H+ + palmitoleate + diglyceride (1-16:1, 2-16:1)  (cytoplasm)
   Genes: LDH1 or TGL4 or TGL3 or TGL5

125. diacylglycerol acyltransferase (1-16:1, 2-16:1, 3-18:0), lipid particle (r_2418)
   stearoyl-CoA + diglyceride (1-16:1, 2-16:1) => coenzyme A + triglyceride (1-16:1, 2-16:1, 3-18:0)  (cytoplasm)
   Genes: DGA1

126. TAG lipase (1-16:1, 2-16:1, 3-18:0), lipid particle (r_3270)
   triglyceride (1-16:1, 2-16:1, 3-18:0) + H2O => H+ + stearate + diglyceride (1-16:1, 2-16:1)  (cytoplasm)
   Genes: LDH1 or TGL4 or TGL3 or TGL5

127. diacylglycerol acyltransferase (1-16:1, 2-16:1, 3-18:1), lipid particle (r_2426)
   oleoyl-CoA + diglyceride (1-16:1, 2-16:1) => coenzyme A + triglyceride (1-16:1, 2-16:1, 3-18:1)  (cytoplasm)
   Genes: DGA1

128. TAG lipase (1-16:1, 2-16:1, 3-18:1), lipid particle (r_3271)
   triglyceride (1-16:1, 2-16:1, 3-18:1) + H2O => H+ + oleate + diglyceride (1-16:1, 2-16:1)  (cytoplasm)
   Genes: LDH1 or TGL4 or TGL3 or TGL5

129. DAG lipase (1-16:1, 2-16:1), lipid particle (r_3297)
   diglyceride (1-16:1, 2-16:1) + H2O => H+ + palmitoleate + 1-monoglyceride (16:1)  (cytoplasm)
   Genes: ATG15 or TGL3

130. diacylglycerol acyltransferase (1-16:1, 2-18:1, 3-16:0), lipid particle (r_2403)
   palmitoyl-CoA + diglyceride (1-16:1, 2-18:1) => coenzyme A + triglyceride (1-16:1, 2-18:1, 3-16:0)  (cytoplasm)
   Genes: DGA1

131. TAG lipase (1-16:1, 2-18:1, 3-16:0), lipid particle (r_3284)
   triglyceride (1-16:1, 2-18:1, 3-16:0) + H2O => H+ + palmitate + diglyceride (1-16:1, 2-18:1)  (cytoplasm)
   Genes: LDH1 or TGL4 or TGL3 or TGL5

132. diacylglycerol acyltransferase (1-16:1, 2-18:1, 3-16:1), lipid particle (r_2411)
   palmitoleoyl-CoA(4-) + diglyceride (1-16:1, 2-18:1) => coenzyme A + triglyceride (1-16:1, 2-18:1, 3-16:1)  (cytoplasm)
   Genes: DGA1

133. TAG lipase (1-16:1, 2-18:1, 3-16:1), lipid particle (r_3285)
   triglyceride (1-16:1, 2-18:1, 3-16:1) + H2O => H+ + palmitoleate + diglyceride (1-16:1, 2-18:1)  (cytoplasm)
   Genes: LDH1 or TGL4 or TGL3 or TGL5

134. diacylglycerol acyltransferase (1-16:1, 2-18:1, 3-18:0), lipid particle (r_2419)
   stearoyl-CoA + diglyceride (1-16:1, 2-18:1) => coenzyme A + triglyceride (1-16:1, 2-18:1, 3-18:0)  (cytoplasm)
   Genes: DGA1

135. TAG lipase (1-16:1, 2-18:1, 3-18:0), lipid particle (r_3286)
   triglyceride (1-16:1, 2-18:1, 3-18:0) + H2O => H+ + stearate + diglyceride (1-16:1, 2-18:1)  (cytoplasm)
   Genes: LDH1 or TGL4 or TGL3 or TGL5

136. diacylglycerol acyltransferase (1-16:1, 2-18:1, 3-18:1), lipid particle (r_2427)
   oleoyl-CoA + diglyceride (1-16:1, 2-18:1) => coenzyme A + triglyceride (1-16:1, 2-18:1, 3-18:1)  (cytoplasm)
   Genes: DGA1

137. TAG lipase (1-16:1, 2-18:1, 3-18:1), lipid particle (r_3287)
   triglyceride (1-16:1, 2-18:1, 3-18:1) + H2O => H+ + oleate + diglyceride (1-16:1, 2-18:1)  (cytoplasm)
   Genes: LDH1 or TGL4 or TGL3 or TGL5

138. DAG lipase (1-16:1, 2-18:1), lipid particle (r_3301)
   diglyceride (1-16:1, 2-18:1) + H2O => H+ + oleate + 1-monoglyceride (16:1)  (cytoplasm)
   Genes: TGL3

139. diacylglycerol acyltransferase (1-18:0, 2-16:1, 3-16:0), lipid particle (r_2404)
   palmitoyl-CoA + diglyceride (1-18:0, 2-16:1) => coenzyme A + triglyceride (1-18:0, 2-16:1, 3-16:0)  (cytoplasm)
   Genes: DGA1

140. TAG lipase (1-18:0, 2-16:1, 3-16:0), lipid particle (r_3272)
   triglyceride (1-18:0, 2-16:1, 3-16:0) + H2O => H+ + palmitate + diglyceride (1-18:0, 2-16:1)  (cytoplasm)
   Genes: LDH1 or TGL4 or TGL3 or TGL5

141. diacylglycerol acyltransferase (1-18:0, 2-16:1, 3-16:1), lipid particle (r_2412)
   palmitoleoyl-CoA(4-) + diglyceride (1-18:0, 2-16:1) => coenzyme A + triglyceride (1-18:0, 2-16:1, 3-16:1)  (cytoplasm)
   Genes: DGA1

142. TAG lipase (1-18:0, 2-16:1, 3-16:1), lipid particle (r_3273)
   triglyceride (1-18:0, 2-16:1, 3-16:1) + H2O => H+ + palmitoleate + diglyceride (1-18:0, 2-16:1)  (cytoplasm)
   Genes: LDH1 or TGL4 or TGL3 or TGL5

143. diacylglycerol acyltransferase (1-18:0, 2-16:1, 3-18:0), lipid particle (r_2420)
   stearoyl-CoA + diglyceride (1-18:0, 2-16:1) => coenzyme A + triglyceride (1-18:0, 2-16:1, 3-18:0)  (cytoplasm)
   Genes: DGA1

144. TAG lipase (1-18:0, 2-16:1, 3-18:0), lipid particle (r_3274)
   triglyceride (1-18:0, 2-16:1, 3-18:0) + H2O => H+ + stearate + diglyceride (1-18:0, 2-16:1)  (cytoplasm)
   Genes: LDH1 or TGL4 or TGL3 or TGL5

145. diacylglycerol acyltransferase (1-18:0, 2-16:1, 3-18:1), lipid particle (r_2428)
   oleoyl-CoA + diglyceride (1-18:0, 2-16:1) => coenzyme A + triglyceride (1-18:0, 2-16:1, 3-18:1)  (cytoplasm)
   Genes: DGA1

146. TAG lipase (1-18:0, 2-16:1, 3-18:1), lipid particle (r_3275)
   triglyceride (1-18:0, 2-16:1, 3-18:1) + H2O => H+ + oleate + diglyceride (1-18:0, 2-16:1)  (cytoplasm)
   Genes: LDH1 or TGL4 or TGL3 or TGL5

147. DAG lipase (1-18:0, 2-16:1), lipid particle (r_3298)
   diglyceride (1-18:0, 2-16:1) + H2O => H+ + palmitoleate + 1-monoglyceride (18:0)  (cytoplasm)
   Genes: TGL3

148. diacylglycerol acyltransferase (1-18:0, 2-18:1, 3-16:0), lipid particle (r_2405)
   palmitoyl-CoA + diglyceride (1-18:0, 2-18:1) => coenzyme A + triglyceride (1-18:0, 2-18:1, 3-16:0)  (cytoplasm)
   Genes: DGA1

149. TAG lipase (1-18:0, 2-18:1, 3-16:0), lipid particle (r_3288)
   triglyceride (1-18:0, 2-18:1, 3-16:0) + H2O => H+ + palmitate + diglyceride (1-18:0, 2-18:1)  (cytoplasm)
   Genes: LDH1 or TGL4 or TGL3 or TGL5

150. diacylglycerol acyltransferase (1-18:0, 2-18:1, 3-16:1), lipid particle (r_2413)
   palmitoleoyl-CoA(4-) + diglyceride (1-18:0, 2-18:1) => coenzyme A + triglyceride (1-18:0, 2-18:1, 3-16:1)  (cytoplasm)
   Genes: DGA1

151. TAG lipase (1-18:0, 2-18:1, 3-16:1), lipid particle (r_3289)
   triglyceride (1-18:0, 2-18:1, 3-16:1) + H2O => H+ + palmitoleate + diglyceride (1-18:0, 2-18:1)  (cytoplasm)
   Genes: LDH1 or TGL4 or TGL3 or TGL5

152. diacylglycerol acyltransferase (1-18:0, 2-18:1, 3-18:0), lipid particle (r_2421)
   stearoyl-CoA + diglyceride (1-18:0, 2-18:1) => coenzyme A + triglyceride (1-18:0, 2-18:1, 3-18:0)  (cytoplasm)
   Genes: DGA1

153. TAG lipase (1-18:0, 2-18:1, 3-18:0), lipid particle (r_3290)
   triglyceride (1-18:0, 2-18:1, 3-18:0) + H2O => H+ + stearate + diglyceride (1-18:0, 2-18:1)  (cytoplasm)
   Genes: LDH1 or TGL4 or TGL3 or TGL5

154. diacylglycerol acyltransferase (1-18:0, 2-18:1, 3-18:1), lipid particle (r_2429)
   oleoyl-CoA + diglyceride (1-18:0, 2-18:1) => coenzyme A + triglyceride (1-18:0, 2-18:1, 3-18:1)  (cytoplasm)
   Genes: DGA1

155. TAG lipase (1-18:0, 2-18:1, 3-18:1), lipid particle (r_3291)
   triglyceride (1-18:0, 2-18:1, 3-18:1) + H2O => H+ + oleate + diglyceride (1-18:0, 2-18:1)  (cytoplasm)
   Genes: LDH1 or TGL4 or TGL3 or TGL5

156. DAG lipase (1-18:0, 2-18:1), lipid particle (r_3302)
   diglyceride (1-18:0, 2-18:1) + H2O => H+ + oleate + 1-monoglyceride (18:0)  (cytoplasm)
   Genes: TGL3

157. diacylglycerol acyltransferase (1-18:1, 2-16:1, 3-16:0), lipid particle (r_2406)
   palmitoyl-CoA + diglyceride (1-18:1, 2-16:1) => coenzyme A + triglyceride (1-18:1, 2-16:1, 3-16:0)  (cytoplasm)
   Genes: DGA1

158. TAG lipase (1-18:1, 2-16:1, 3-16:0), lipid particle (r_3276)
   triglyceride (1-18:1, 2-16:1, 3-16:0) + H2O => H+ + palmitate + diglyceride (1-18:1, 2-16:1)  (cytoplasm)
   Genes: LDH1 or TGL4 or TGL3 or TGL5

159. diacylglycerol acyltransferase (1-18:1, 2-16:1, 3-16:1), lipid particle (r_2414)
   palmitoleoyl-CoA(4-) + diglyceride (1-18:1, 2-16:1) => coenzyme A + triglyceride (1-18:1, 2-16:1, 3-16:1)  (cytoplasm)
   Genes: DGA1

160. TAG lipase (1-18:1, 2-16:1, 3-16:1), lipid particle (r_3277)
   triglyceride (1-18:1, 2-16:1, 3-16:1) + H2O => H+ + palmitoleate + diglyceride (1-18:1, 2-16:1)  (cytoplasm)
   Genes: LDH1 or TGL4 or TGL3 or TGL5

161. diacylglycerol acyltransferase (1-18:1, 2-16:1, 3-18:0), lipid particle (r_2422)
   stearoyl-CoA + diglyceride (1-18:1, 2-16:1) => coenzyme A + triglyceride (1-18:1, 2-16:1, 3-18:0)  (cytoplasm)
   Genes: DGA1

162. TAG lipase (1-18:1, 2-16:1, 3-18:0), lipid particle (r_3278)
   triglyceride (1-18:1, 2-16:1, 3-18:0) + H2O => H+ + stearate + diglyceride (1-18:1, 2-16:1)  (cytoplasm)
   Genes: LDH1 or TGL4 or TGL3 or TGL5

163. diacylglycerol acyltransferase (1-18:1, 2-16:1, 3-18:1), lipid particle (r_2430)
   oleoyl-CoA + diglyceride (1-18:1, 2-16:1) => coenzyme A + triglyceride (1-18:1, 2-16:1, 3-18:1)  (cytoplasm)
   Genes: DGA1

164. TAG lipase (1-18:1, 2-16:1, 3-18:1), lipid particle (r_3279)
   triglyceride (1-18:1, 2-16:1, 3-18:1) + H2O => H+ + oleate + diglyceride (1-18:1, 2-16:1)  (cytoplasm)
   Genes: LDH1 or TGL4 or TGL3 or TGL5

165. DAG lipase (1-18:1, 2-16:1), lipid particle (r_3299)
   diglyceride (1-18:1, 2-16:1) + H2O => H+ + palmitoleate + 1-monoglyceride (18:1)  (cytoplasm)
   Genes: TGL3

166. diacylglycerol acyltransferase (1-18:1, 2-18:1, 3-16:0), lipid particle (r_2407)
   palmitoyl-CoA + diglyceride (1-18:1, 2-18:1) => coenzyme A + triglyceride (1-18:1, 2-18:1, 3-16:0)  (cytoplasm)
   Genes: DGA1

167. TAG lipase (1-18:1, 2-18:1, 3-16:0), lipid particle (r_3292)
   triglyceride (1-18:1, 2-18:1, 3-16:0) + H2O => H+ + palmitate + diglyceride (1-18:1, 2-18:1)  (cytoplasm)
   Genes: LDH1 or TGL4 or TGL3 or TGL5

168. diacylglycerol acyltransferase (1-18:1, 2-18:1, 3-16:1), lipid particle (r_2415)
   palmitoleoyl-CoA(4-) + diglyceride (1-18:1, 2-18:1) => coenzyme A + triglyceride (1-18:1, 2-18:1, 3-16:1)  (cytoplasm)
   Genes: DGA1

169. TAG lipase (1-18:1, 2-18:1, 3-16:1), lipid particle (r_3293)
   triglyceride (1-18:1, 2-18:1, 3-16:1) + H2O => H+ + palmitoleate + diglyceride (1-18:1, 2-18:1)  (cytoplasm)
   Genes: LDH1 or TGL4 or TGL3 or TGL5

170. diacylglycerol acyltransferase (1-18:1, 2-18:1, 3-18:0), lipid particle (r_2423)
   stearoyl-CoA + diglyceride (1-18:1, 2-18:1) => coenzyme A + triglyceride (1-18:1, 2-18:1, 3-18:0)  (cytoplasm)
   Genes: DGA1

171. TAG lipase (1-18:1, 2-18:1, 3-18:0), lipid particle (r_3294)
   triglyceride (1-18:1, 2-18:1, 3-18:0) + H2O => H+ + stearate + diglyceride (1-18:1, 2-18:1)  (cytoplasm)
   Genes: LDH1 or TGL4 or TGL3 or TGL5

172. diacylglycerol acyltransferase (1-18:1, 2-18:1, 3-18:1), lipid particle (r_2431)
   oleoyl-CoA + diglyceride (1-18:1, 2-18:1) => coenzyme A + triglyceride (1-18:1, 2-18:1, 3-18:1)  (cytoplasm)
   Genes: DGA1

173. TAG lipase (1-18:1, 2-18:1, 3-18:1), lipid particle (r_3295)
   triglyceride (1-18:1, 2-18:1, 3-18:1) + H2O => H+ + oleate + diglyceride (1-18:1, 2-18:1)  (cytoplasm)
   Genes: LDH1 or TGL4 or TGL3 or TGL5

174. DAG lipase (1-18:1, 2-18:1), lipid particle (r_3303)
   diglyceride (1-18:1, 2-18:1) + H2O => H+ + oleate + 1-monoglyceride (18:1)  (cytoplasm)
   Genes: TGL3

Genes: YPR1, GRE3, DAK2, DAK1, GUT1, GPP2, GPP1, SCT1, GPT2, ALE1, SLC1, TGL4, TGL5, PAH1, LPP1, ARE1, ARE2, DGA1, LRO1, PHM8, LDH1, TGL3, ATG15, ICT1, LOA1